AGORA2 Pediococcus acidilactici MA18 5M: Toluene degradation
Organism: Pediococcus acidilactici MA18 5M
3 reactions and 2 genes.
Reactions are grouped by the subsystem they have in other AGORA2 strains.

- 3-Methylbenzyl alcohol + Nicotinamide adenine dinucleotide <=> 3-Methylbenzaldehyde + proton + Nicotinamide adenine dinucleotide - reduced in the cytoplasm. Benzyl alcohol dehydrogenase, encoded by WP_002831263.1.
- Hydroxymethylbenzene|Phenylcarbinol|Phenylmethanol|Benzenemethanol|alpha-Hydroxytoluene|Benzyl alcohol + Nicotinamide adenine dinucleotide <=> Benzaldehyde + proton + Nicotinamide adenine dinucleotide - reduced in the cytoplasm. Benzyl alcohol:NAD+ oxidoreductase, encoded by WP_002831263.1.
- 4-Methylmuconolactone <=> 3-Methylmuconolactone in the cytoplasm. 4-Carboxymethyl-4-methylbut-2-en-1,4-olide methylmutase, encoded by WP_002831743.1.